Fatty Acid Degradation in Methylocystis bryophila
Subsystem of mbry_add_from_modelseed (xinlia/BuildGEM), a genome-scale metabolic model of Methylocystis bryophila. It holds 7 reactions.
The model file names no subsystems; reactions are grouped by the subsystem or pathway that their identifiers have in BiGG, VMH, KEGG or MetaCyc, so a group may be only a fragment of its pathway.

- (S)-3-Hydroxybutyryl-CoA + NAD <=> Acetoacetyl-CoA + NADH + H+ in the cytosol. (S)-3-Hydroxybutanoyl-CoA:NAD+ oxidoreductase (EC 1.1.1.211, 1.1.1.35), no gene assigned.
- 2 Acetyl-CoA <=> CoA + Acetoacetyl-CoA in the cytosol. Acetyl-CoA:acetyl-CoA C-acetyltransferase (EC 2.3.1.9), no gene assigned.
- (S)-3-Hydroxybutyryl-CoA <=> Crotonyl-CoA + H2O in the cytosol. (S)-3-Hydroxybutanoyl-CoA hydro-lyase (EC 4.2.1.-, 4.2.1.17, 4.2.1.55), no gene assigned.
- Higher fatty acid + ATP + ACP <=> PPi + AMP + H+ + Acyl-[acyl-carrier protein] in the cytosol. Long-chain-fatty-acid:[acyl-carrier-protein] ligase (AMP-forming) (EC 6.2.1.20), no gene assigned.
- (S)-3-Hydroxybutyryl-CoA <=> (R)-3-Hydroxybutanoyl-CoA in the cytosol. (S)-3-Hydroxybutanoyl-CoA 3-epimerase (EC 5.1.2.3), no gene assigned.
- 1-Alcohol + NAD <=> RCHO + NADH + H+ in the cytosol. primary_alcohol:NAD+ oxidoreductase (EC 1.1.1.1, 1.1.1.71), no gene assigned.
- H2O + NAD + RCHO <=> Fatty acid + NADH + 2 H+ in the cytosol. Aldehyde:NAD+ oxidoreductase (EC 1.2.1.3, 1.2.1.5), no gene assigned.